A KEGG organism pathway
Organism: Jeotgalibaca sp. MA1X17-3 (Prokaryotes > Bacteria > Bacilli > Jeotgalibaca)
The steps and any description are KEGG's general ones. This genome's genes are matched to them by orthology.

Reactions
* Dihydropteroate => Dihydrofolate. ATP + Dihydropteroate + L-Glutamate <=> ADP + Orthophosphate + Dihydrofolate (R02237, EC 6.3.2.12, 6.3.2.17). Catalysed by dihydrofolate synthase / folylpolyglutamate synthase: LZ578_08840.
* Dihydrofolate <=> Tetrahydrofolate. Tetrahydrofolate + NAD+ <=> Dihydrofolate + NADH + H+ (R00936, EC 1.5.1.3). Catalysed by dihydrofolate reductase: LZ578_07140.
* Dihydrofolate <=> Tetrahydrofolate. Tetrahydrofolate + NADP+ <=> Dihydrofolate + NADPH + H+ (R00939, EC 1.5.1.3). Catalysed by dihydrofolate reductase: LZ578_07140.
* Dihydrofolate <=> Folate. Dihydrofolate + NAD+ <=> Folate + NADH + H+ (R02235, EC 1.5.1.3). Catalysed by dihydrofolate reductase: LZ578_07140.
* Folate => Tetrahydrofolate. Tetrahydrofolate + 2 NAD+ <=> Folate + 2 NADH + 2 H+ (R00937, EC 1.5.1.3). Catalysed by dihydrofolate reductase: LZ578_07140.
* Tetrahydrofolate <=> THF-L-glutamate. ATP + Tetrahydrofolate + L-Glutamate <=> ADP + Orthophosphate + THF-L-glutamate (R00942, EC 6.3.2.17). Catalysed by dihydrofolate synthase / folylpolyglutamate synthase: LZ578_08840.
* Folate => Tetrahydrofolate. Tetrahydrofolate + 2 NADP+ <=> Folate + 2 NADPH + 2 H+ (R00940, EC 1.5.1.3). Catalysed by dihydrofolate reductase: LZ578_07140.
* Dihydrofolate <=> Folate. Dihydrofolate + NADP+ <=> Folate + NADPH + H+ (R02236, EC 1.5.1.3). Catalysed by dihydrofolate reductase: LZ578_07140.
* 7,8-Dihydrobiopterin => Tetrahydrobiopterin. Tetrahydrobiopterin + NADP+ <=> 7,8-Dihydrobiopterin + NADPH + H+ (R11765, EC 1.5.1.3). Catalysed by dihydrofolate reductase: LZ578_07140.
* THF-polyglutamate <=> THF-polyglutamate. ATP + THF-polyglutamate(n) + L-Glutamate <=> ADP + Orthophosphate + THF-polyglutamate(n+1) (R04241, EC 6.3.2.17). Catalysed by dihydrofolate synthase / folylpolyglutamate synthase: LZ578_08840.

This pathway is Folate biosynthesis - Jeotgalibaca sp. MA1X17-3.
KEGG pathway jem00790
Class: Metabolism > Metabolism of cofactors and vitamins
